One subsystem of 2702.489 (emmamglass/bacterialvaginosis_interactions), a genome-scale metabolic model of Gardnerella vaginalis: 4 reactions and 4 genes.
The model file names no subsystems; reactions are grouped by the subsystem or pathway that their identifiers have in BiGG, VMH, KEGG or MetaCyc, so a group may be only a fragment of its pathway.
Gene identifiers with a prefix, such as gvh:HMPREF9231_0596, appear to be sequence matches in KEGG and can belong to other species.

reaction | equation | compartment | EC | gene rule | PMID
NTP:pyruvate O2-phosphotransferase | NTP + Pyruvate <-> NDP + Phosphoenolpyruvate + H+ | cytosol | 2.7.1.40 | gvh:HMPREF9231_0596 | -
Phosphoenolpyruvate Carboxylase | H2O + CO2 + Phosphoenolpyruvate <-> Phosphate + Oxaloacetate + H+ | cytosol | 4.1.1.31 | gvh:HMPREF9231_0029 | -
Pyruvate Formate Lyase | CoA + Pyruvate <-> Acetyl-CoA + Formate | cytosol | 2.3.1.54 | gvg:HMPREF0421_20633 | -
Glyoxalase Ii | (R)-S-Lactoylglutathione + H2O <-> D-Lactate + GSH + H+ | cytosol | 3.1.2.6 | ptt:VY86_02615 | -

Subsystem: Pyruvate metabolism